EMBL GEMs Streptomyces paucisporeus CGMCC 4 2025: Sulfur metabolism
Organism: Streptomyces paucisporeus CGMCC 4 2025
5 reactions and 3 genes.
The model file names no subsystems; reactions are grouped by the subsystem or pathway that their identifiers have in BiGG, VMH, KEGG or MetaCyc, so a group may be only a fragment of its pathway.

1. FMNH2 dependent monooxygenase (FDMOtau)
   Reduced FMN + O2 + Taurine → Aminoacetaldehyde + FMN + H+ + H2O + Sulfite  (cytosol)
   Genes: WP_073500703.1

2. Aminoacetaldehyde oxidation (ALDD31)
   Aminoacetaldehyde + H2O + NAD+ → Glycine + 2 H+ + NADH  (cytosol)

3. Thiosulfate Reductase (TSULR3e), EC 2.8.1.3
   2 Reduced glutathione + Thiosulfate ⇌ Oxidized glutathione + Hydrogen sulfide + Sulfite  (cytosol)

4. MSHAMID
   H2O + Bimane conjugated mycothiol (mtb) → 1D-myo-inositol 2-deoxy-D-glucopyranoside + Acetyl-cystine-bimane  (cytosol)
   Genes: WP_073492809.1

5. Mycothiol synthase (MSHS)
   Acetyl-CoA + Cys-1D-myo-inositol 2-deoxy-D-glucopyranoside → CoA + Mycothiol (reduced)  (cytosol)
   Genes: WP_073501529.1